One subsystem of Path2Models BMID000000140589, a genome-scale metabolic model of Slackia heliotrinireducens (strain ATCC 29202 / DSM 20476 / NCTC 11029 / RHS 1): 2 reactions and 1 gene.
The model assigns no subsystems; reactions are grouped by the KEGG pathway of their KEGG reaction, so a group may be only a fragment of its pathway. Arrows are two-way because the pipeline did not curate directions.

reaction | equation | compartment | EC | gene rule | PMID
Glutathione: 15-HPETE oxidoreductase | 15(S)-HPETE(1-) + 2 glutathione <-> glutathione disulfide(2-) + H2O + 15(S)-HETE(1-) | intracellular | 1.11.1.9 | Shel_20790 | -
Glutathione: 5-HPETE oxidoreductase | 2 glutathione + 5(S)-HPTE <-> glutathione disulfide(2-) + H2O + 5-hydroxy-6E,8Z,11Z,14Z-icosatetraenoate | intracellular | 1.11.1.9 | Shel_20790 | -

Subsystem: Arachidonic acid metabolism